One subsystem of A_odontolyticus (behzadk/ParaGEM), a genome-scale metabolic model of an organism or community that the file does not name: 5 reactions and 4 genes.
The model file names no subsystems; reactions are grouped by the subsystem or pathway that their identifiers have in BiGG, VMH, KEGG or MetaCyc, so a group may be only a fragment of its pathway.

reaction | equation | compartment | EC | gene rule | PMID
Beta-glucosidase | H2O + Cellobiose => 2 D-Glucose | cytosol | 3.2.1.74 | EDN81259_1 | -
Beta-glucoside kinase | ATP + H2O + Cellobiose => ADP + D-Glucose 6-phosphate + D-Glucose + H+ | cytosol | - | EDN80683_1 | -
Beta-fructofuranosidase | H2O + Alpha,alpha'-Trehalose 6-phosphate => D-Fructose + D-Glucose 6-phosphate | cytosol | - | EDN79960_1 | -
Maltose 6  phosphate glucosidase | H2O + Maltose 6'-phosphate => D-Glucose 6-phosphate + D-Glucose | cytosol | 3.2.1.122 | EDN79960_1 | -
Alpha glucosidase | H2O + Maltose => 2 D-Glucose | cytosol | 3.2.1.20 | EDN80664_1 | -

Subsystem: Starch and sucrose metabolism